Galactose metabolism in Staphylococcus aureus subsp aureus MW2
Subsystem of AGORA2 Staphylococcus aureus subsp aureus MW2, a genome-scale metabolic model of Staphylococcus aureus subsp aureus MW2, version 2.01. It holds 9 reactions and 6 genes.

reaction | equation | compartment | EC | gene rule | PMID
6-phospho-beta-galactosidase | H2O + Lactose 6-phosphate ⇌ 6-Phospho-D-galactose + D-glucose | cytosol | 3.2.1.85 | - | -
6-phospho-beta-galactosidase | H2O + Lactose 6-phosphate ⇌ 6-Phospho-D-galactose + beta D-glucose | cytosol | 3.2.1.85 | MW_RS11515 | -
galactose-6-phosphate isomerase | 6-Phospho-D-galactose ⇌ D-Tagatose 6-phosphate | cytosol | 5.3.1.26 | - | -
Galactitol-1-phosphate dehydrogenase | Galactitol 1-phosphate + NAD+ ⇌ H+ + NADH + D-Tagatose 6-phosphate | cytosol | 1.1.1.251 | MW_RS01180 | -
Galactokinase | ATP + D-Galactose → ADP + D-galactopyranose 1-phosphate + H+ | cytosol | 2.7.1.6 | - | -
UDPglucose-Hexose-1-Phosphate Uridylyltransferase | D-galactopyranose 1-phosphate + UDPglucose ⇌ D-Glucose 1-phosphate + UDP-D-galactose(2-) | cytosol | 2.7.7.12 | - | -
UTP-Glucose-1-Phosphate Uridylyltransferase | D-Glucose 1-phosphate + H+ + UTP ⇌ Diphosphate + UDPglucose | cytosol | 2.7.7.9 | MW_RS13125 | -
UDPglucose 4-Epimerase | UDPglucose ⇌ UDP-D-galactose(2-) | cytosol | 5.1.3.2 | MW_RS00725 or MW_RS00535 | -
Tagatose-bisphosphate aldolase | D-Tagatose 1,6-biphosphate ⇌ Dihydroxyacetone phosphate + Glyceraldehyde 3-phosphate | cytosol | 4.1.2.40 | MW_RS11530 | -

Genes: MW_RS11515, MW_RS13125, MW_RS01180, MW_RS11530, MW_RS00725, MW_RS00535